One subsystem of Ruminiclostridium_9 (cgj-tang/MAMBO_MCMC_run), a genome-scale metabolic model of Acetivibrio thermocellus DSM 2360: 7 reactions and 5 genes.
The model file names no subsystems; reactions are grouped by the subsystem or pathway that their identifiers have in BiGG, VMH, KEGG or MetaCyc, so a group may be only a fragment of its pathway.

- ATP + L-Lysine + UDP-N-acetylmuramoyl-L-alanyl-D-glutamate ⇌ ADP + Phosphate + H+ + UDP-N-acetylmuramoyl-L-alanyl-D-glutamyl-L-lysine in the cytosol_0. UDP N acetylmuramoyl L alanyl D glutamate L lysine gamma ligase ADP forming (EC 6.3.2.7), encoded by fig|572545.3.peg.1545.
- H2O + Bactoprenyl diphosphate → Phosphate + 2 H+ + Undecaprenylphosphate in the cytosol_0. Undecaprenyl-diphosphate phosphohydrolase (EC 3.6.1.27), encoded by fig|572545.3.peg.1938.
- Undecaprenylphosphate + UDPMurAc(oyl-L-Ala-D-gamma-Glu-L-Lys-D-Ala-D-Ala) ⇌ UMP + MurAc(oyl-L-Ala-D-gamma-Glu-L-Lys-D-Ala-D-Ala)-diphospho- undecaprenol in the cytosol_0. UDPMurAcoyl L Ala D gamma Glu L Lys D Ala D Ala undecaprenyl phosphate phospho N acetylmuramoyl pentapeptide transferase (EC 2.7.8.13), encoded by fig|572545.3.peg.272.
- Undecaprenylphosphate + UDP-N-acetylmuramoyl-L-alanyl-D-glutamyl-6-carboxy-L-lysyl-D-alanyl- D-alanine ⇌ UMP + Undecaprenyl-diphospho-N-acetylmuramoyl-L-alanyl-D-glutamyl-meso-2-6-diaminopimeloyl-D-alanyl-D-alanine in the cytosol_0. UDP N acetylmuramoyl L alanyl gamma D glutamyl meso 2 6 diaminopimeloyl D alanyl D alanine undecaprenyl phosphate phospho N acetylmuramoyl pentapeptide transferase (EC 2.7.8.13), encoded by fig|572545.3.peg.272.
- UDP-N-acetylglucosamine + Undecaprenyl-diphospho-N-acetylmuramoyl-L-alanyl-D-glutamyl-meso-2-6-diaminopimeloyl-D-alanyl-D-alanine ⇌ UDP + Undecaprenyl-diphospho-N-acetylmuramoyl--N-acetylglucosamine-L-ala-D-glu-meso-2-6-diaminopimeloyl-D-ala-D-ala in the cytosol_0. UDP N acetyl D glucosamine undecaprenyl diphospho N acetylmuramoyl L alanyl gamma D glutamyl meso 2 6 diaminopimeloyl D alanyl D alanine 4 beta N acetylglucosaminlytransferase (EC 2.4.1.227), encoded by fig|572545.3.peg.270.
- UDP-N-acetylglucosamine + MurAc(oyl-L-Ala-D-gamma-Glu-L-Lys-D-Ala-D-Ala)-diphospho- undecaprenol ⇌ UDP + Undecaprenyl-diphospho-N-acetylmuramoyl-(N-acetylglucosamine)-L-alanyl-gamma-D-glutamyl-L-lysyl-D-alanyl-D-alanine in the cytosol_0. UDP N acetyl D glucosamine N acetyl alpha D muramyloyl L Ala gamma D Glu L Lys D Ala D Ala diphosphoundecaprenol 4 beta N acetylglucosaminlytransferase (EC 2.4.1.227), encoded by fig|572545.3.peg.270.
- ATP + NH3 + Undecaprenyl-diphospho-N-acetylmuramoyl-(N-acetylglucosamine)-L-alanyl-gamma-D-glutamyl-L-lysyl-D-alanyl-D-alanine → ADP + Phosphate + H+ + Undecaprenyl-diphospho-N-acetylmuramoyl-(N-acetylglucosamine)-L-alanyl-D-isoglutaminyl-L-lysyl-D-alanyl-D-alanine in the cytosol_0. Undecaprenyl diphospho N acetylmuramoyl N acetylglucosamine L alanyl gamma D glutamyl L lysyl D alanyl D alanine ammonia ligase ADP forming (EC 6.3.5.-), encoded by fig|572545.3.peg.1884.

Genes: fig|572545.3.peg.270, fig|572545.3.peg.272, fig|572545.3.peg.1545, fig|572545.3.peg.1884, fig|572545.3.peg.1938

Subsystem: Peptidoglycan biosynthesis